# Microbial metabolism in diverse environments - Chryseobacterium sp. JV274 (part 1 of 2)
KEGG pathway chrj01120
Organism: Chryseobacterium sp. JV274 (Prokaryotes > Bacteria > Bacteroidota > Chryseobacterium)
Genes are placed on KEGG's reference pathway by orthology. The organism may not use every step.
Class: Pathway map

Pentose phosphate pathway (Pentose phosphate cycle) (module M00004, complete in this genome):
1. beta-D-Glucose 6-phosphate <=> D-Glucono-1,5-lactone 6-phosphate. beta-D-Glucose 6-phosphate + NADP+ <=> D-Glucono-1,5-lactone 6-phosphate + NADPH + H+ (R02736, EC 1.1.1.363, 1.1.1.49). Catalysed by glucose-6-phosphate 1-dehydrogenase: zwf (CHRYMOREF3P_0894). Alternatively: beta-D-Glucose 6-phosphate + NAD+ <=> D-Glucono-1,5-lactone 6-phosphate + NADH + H+ (R10907, EC 1.1.1.363). Catalysed by glucose-6-phosphate 1-dehydrogenase: zwf.
2. D-Glucono-1,5-lactone 6-phosphate <=> 6-Phospho-D-gluconate. D-Glucono-1,5-lactone 6-phosphate + H2O <=> 6-Phospho-D-gluconate (R02035, EC 3.1.1.31). Catalysed by 6-phosphogluconolactonase: CHRYMOREF3P_0893.
3. 6-Phospho-D-gluconate <=> D-Ribulose 5-phosphate. 6-Phospho-D-gluconate + NADP+ <=> D-Ribulose 5-phosphate + CO2 + NADPH + H+ (R01528, EC 1.1.1.44). Catalysed by 6-phosphogluconate dehydrogenase: gndA (CHRYMOREF3P_0895). Alternatively: 6-Phospho-D-gluconate + NAD+ <=> D-Ribulose 5-phosphate + CO2 + NADH + H+ (R10221, EC 1.1.1.343). Catalysed by 6-phosphogluconate dehydrogenase: gndA.
4. D-Ribulose 5-phosphate <=> D-Xylulose 5-phosphate (R01529, EC 5.1.3.1). Catalysed by ribulose-phosphate 3-epimerase: rpe (CHRYMOREF3P_4887).
5. From the product of step 3: D-Ribulose 5-phosphate <=> D-Ribose 5-phosphate. D-Ribose 5-phosphate <=> D-Ribulose 5-phosphate (R01056, EC 5.3.1.6). Catalysed by ribose 5-phosphate isomerase B: rpiB (CHRYMOREF3P_2874).
6. D-Ribose 5-phosphate + D-Xylulose 5-phosphate <=> Sedoheptulose 7-phosphate + D-Glyceraldehyde 3-phosphate. Sedoheptulose 7-phosphate + D-Glyceraldehyde 3-phosphate <=> D-Ribose 5-phosphate + D-Xylulose 5-phosphate (R01641, EC 2.2.1.1). Catalysed by transketolase: CHRYMOREF3P_3819, CHRYMOREF3P_3820.
7. Sedoheptulose 7-phosphate + D-Glyceraldehyde 3-phosphate <=> D-Erythrose 4-phosphate + D-Fructose 6-phosphate (R08575, EC 2.2.1.2). Catalysed by transaldolase: tal (CHRYMOREF3P_0823).
8. D-Erythrose 4-phosphate + D-Xylulose 5-phosphate <=> D-Fructose 6-phosphate + D-Glyceraldehyde 3-phosphate. D-Fructose 6-phosphate + D-Glyceraldehyde 3-phosphate <=> D-Erythrose 4-phosphate + D-Xylulose 5-phosphate (R01067, EC 2.2.1.1). Catalysed by transketolase: CHRYMOREF3P_3819, CHRYMOREF3P_3820.
9. D-Fructose 6-phosphate <=> alpha-D-Glucose 6-phosphate. alpha-D-Glucose 6-phosphate <=> D-Fructose 6-phosphate (R13199, EC 5.3.1.9). Catalysed by glucose-6-phosphate isomerase: pgi (CHRYMOREF3P_2653).
10. alpha-D-Glucose 6-phosphate <=> beta-D-Glucose 6-phosphate (R02739, EC 5.3.1.9). Catalysed by glucose-6-phosphate isomerase: pgi.

Methylcitrate cycle (module M00982, complete in this genome):
1. Oxaloacetate + Propanoyl-CoA <=> 2-Methylcitrate. 2-Methylcitrate + CoA <=> Propanoyl-CoA + Oxaloacetate + H2O (R00931, EC 2.3.3.5). Catalysed by 2-methylcitrate synthase: prpC (CHRYMOREF3P_4845).
2. 2-Methylcitrate <=> 2-Methyl-trans-aconitate. Reaction R11263. No gene is listed for this step.
3. 2-Methyl-trans-aconitate <=> (Z)-But-2-ene-1,2,3-tricarboxylate. Reaction R11264. No gene is listed for this step.
- Alternative to steps 2-3: 2-Methylcitrate <=> (Z)-But-2-ene-1,2,3-tricarboxylate. 2-Methylcitrate <=> (Z)-But-2-ene-1,2,3-tricarboxylate + H2O (R04424, EC 4.2.1.79). Catalysed by 2-methylcitrate dehydratase: prpD (CHRYMOREF3P_4846).
4. (Z)-But-2-ene-1,2,3-tricarboxylate <=> (2S,3R)-3-Hydroxybutane-1,2,3-tricarboxylate. (2S,3R)-3-Hydroxybutane-1,2,3-tricarboxylate <=> (Z)-But-2-ene-1,2,3-tricarboxylate + H2O (R04425, EC 4.2.1.99). Catalysed by aconitate hydratase 2 / 2-methylisocitrate dehydratase: CHRYMOREF3P_2604; aconitate hydratase A / 2-methylisocitrate dehydratase: CHRYMOREF3P_2605.
5. (2S,3R)-3-Hydroxybutane-1,2,3-tricarboxylate <=> Succinate. (2S,3R)-3-Hydroxybutane-1,2,3-tricarboxylate <=> Pyruvate + Succinate (R00409, EC 4.1.3.30). Catalysed by isocitrate/methylisocitrate lyase: aceA (CHRYMOREF3P_2028); methylisocitrate lyase: prpB (CHRYMOREF3P_4844).
6. Succinate <=> Fumarate. Quinone + Succinate <=> Hydroquinone + Fumarate (R02164, EC 1.3.5.1). Catalysed by succinate dehydrogenase flavoprotein subunit: CHRYMOREF3P_1791, CHRYMOREF3P_2366; succinate dehydrogenase iron-sulfur subunit: CHRYMOREF3P_1792, CHRYMOREF3P_2365; succinate dehydrogenase cytochrome b subunit: CHRYMOREF3P_1121, CHRYMOREF3P_1790, CHRYMOREF3P_2367.
7. Fumarate <=> (S)-Malate. (S)-Malate <=> Fumarate + H2O (R01082, EC 4.2.1.2). Catalysed by fumarate hydratase, class I: fumB (CHRYMOREF3P_2686); fumarate hydratase, class II: fumC (CHRYMOREF3P_2687).
8. (S)-Malate <=> Oxaloacetate. (S)-Malate + NAD+ <=> Oxaloacetate + NADH + H+ (R00342, EC 1.1.1.37). Catalysed by malate dehydrogenase: mdh (CHRYMOREF3P_1784). Alternatively: (S)-Malate + Quinone <=> Oxaloacetate + Hydroquinone (R00361, EC 1.1.5.4). Catalysed by malate dehydrogenase (quinone): mqo (CHRYMOREF3P_3727).

Galacturonate degradation, bacteria, galacturonate => pyruvate + glyceraldehyde-3P (module M00631, complete in this genome):
1. D-Galacturonate <=> D-Tagaturonate (R01983, EC 5.3.1.12). Catalysed by glucuronate isomerase: uxaC (CHRYMOREF3P_1154).
2. D-Tagaturonate <=> D-Altronate. D-Altronate + NAD+ <=> D-Tagaturonate + NADH + H+ (R02555, EC 1.1.1.58). Catalysed by tagaturonate reductase: uxaB (CHRYMOREF3P_1150).
3. D-Altronate <=> 2-Dehydro-3-deoxy-D-gluconate. D-Altronate <=> 2-Dehydro-3-deoxy-D-gluconate + H2O (R01540, EC 4.2.1.7). Catalysed by altronate hydrolase: CHRYMOREF3P_1149.
4. 2-Dehydro-3-deoxy-D-gluconate <=> 2-Dehydro-3-deoxy-6-phospho-D-gluconate. ATP + 2-Dehydro-3-deoxy-D-gluconate <=> ADP + 2-Dehydro-3-deoxy-6-phospho-D-gluconate (R01541, EC 2.7.1.45). Catalysed by 2-dehydro-3-deoxygluconokinase: CHRYMOREF3P_1153.
5. 2-Dehydro-3-deoxy-6-phospho-D-gluconate <=> Pyruvate + D-Glyceraldehyde 3-phosphate. 2-Dehydro-3-deoxy-6-phospho-D-gluconate <=> D-Glyceraldehyde 3-phosphate + Pyruvate (R05605, EC 4.1.2.14). Catalysed by 2-dehydro-3-deoxyphosphogluconate aldolase / (4S)-4-hydroxy-2-oxoglutarate aldolase: CHRYMOREF3P_1152.

Reductive pentose phosphate cycle (Calvin cycle) (module M00165, partly present):
1. CO2 + D-Ribulose 1,5-bisphosphate <=> 3-Phospho-D-glycerate. Reaction R00024. No gene is listed for this step.
2. 3-Phospho-D-glycerate <=> 3-Phospho-D-glyceroyl phosphate. ATP + 3-Phospho-D-glycerate <=> ADP + 3-Phospho-D-glyceroyl phosphate (R01512, EC 2.7.2.3). Catalysed by phosphoglycerate kinase: pgk (CHRYMOREF3P_2875).
3. 3-Phospho-D-glyceroyl phosphate <=> D-Glyceraldehyde 3-phosphate. D-Glyceraldehyde 3-phosphate + Orthophosphate + NAD+ <=> 3-Phospho-D-glyceroyl phosphate + NADH + H+ (R01061, EC 1.2.1.12). Catalysed by glyceraldehyde 3-phosphate dehydrogenase (phosphorylating): gapA (CHRYMOREF3P_2160).
4. D-Glyceraldehyde 3-phosphate <=> Glycerone phosphate (R01015, EC 5.3.1.1). Catalysed by triosephosphate isomerase (TIM): tpiA (CHRYMOREF3P_4324).
5. D-Glyceraldehyde 3-phosphate + Glycerone phosphate <=> D-Fructose 1,6-bisphosphate. D-Fructose 1,6-bisphosphate <=> Glycerone phosphate + D-Glyceraldehyde 3-phosphate (R01068, EC 4.1.2.13). Catalysed by fructose-bisphosphate aldolase, class II: fbaA (CHRYMOREF3P_2939).
6. D-Fructose 1,6-bisphosphate <=> D-Fructose 6-phosphate. D-Fructose 1,6-bisphosphate + H2O <=> D-Fructose 6-phosphate + Orthophosphate (R00762, EC 3.1.3.11). Catalysed by fructose-1,6-bisphosphatase I: fbp (CHRYMOREF3P_1676).
7. D-Fructose 6-phosphate + D-Glyceraldehyde 3-phosphate <=> D-Erythrose 4-phosphate + D-Xylulose 5-phosphate. Reaction R01067 (CHRYMOREF3P_3819, CHRYMOREF3P_3820), as in step 8 of module M00004.
8. D-Erythrose 4-phosphate + Glycerone phosphate <=> Sedoheptulose 1,7-bisphosphate. Sedoheptulose 1,7-bisphosphate <=> Glycerone phosphate + D-Erythrose 4-phosphate (R01829, EC 4.1.2.13). Catalysed by fructose-bisphosphate aldolase, class II: fbaA.
9. From the product of step 7: D-Erythrose 4-phosphate + D-Fructose 6-phosphate <=> Sedoheptulose 7-phosphate + D-Glyceraldehyde 3-phosphate. Reaction R08575 (tal), as in step 7 of module M00004.
10. From the product of step 8: Sedoheptulose 1,7-bisphosphate <=> Sedoheptulose 7-phosphate. Reaction R01845. No gene is listed for this step.
11. Sedoheptulose 7-phosphate + D-Glyceraldehyde 3-phosphate <=> D-Ribose 5-phosphate + D-Xylulose 5-phosphate. Reaction R01641 (CHRYMOREF3P_3819, CHRYMOREF3P_3820), as in step 6 of module M00004.
12. D-Ribose 5-phosphate <=> D-Ribulose 5-phosphate. Reaction R01056 (rpiB), as in step 5 of module M00004.
13. From the product of step 11: D-Xylulose 5-phosphate <=> D-Ribulose 5-phosphate. Reaction R01529 (rpe), as in step 4 of module M00004.
14. D-Ribulose 5-phosphate <=> D-Ribulose 1,5-bisphosphate. Reaction R01523. No gene is listed for this step.

Reductive citrate cycle (Arnon-Buchanan cycle) (module M00173, partly present):
1. Acetyl-CoA <=> Pyruvate. Reaction R01196 or R10866. No gene is listed for this step.
2. Pyruvate <=> Phosphoenolpyruvate. Reaction R00199 or R00206. No gene is listed for this step.
3. Phosphoenolpyruvate <=> Oxaloacetate. Orthophosphate + Oxaloacetate <=> H2O + Phosphoenolpyruvate + CO2 (R00345, EC 4.1.1.31). Catalysed by phosphoenolpyruvate carboxylase: CHRYMOREF3P_4593.
4. Oxaloacetate <=> (S)-Malate. Reaction R00342 (mdh), as in step 8 of module M00982.
5. (S)-Malate <=> Fumarate. Reaction R01082 (fumB, fumC), as in step 7 of module M00982.
6. Fumarate <=> Succinate. Reaction R02164 (CHRYMOREF3P_1791, CHRYMOREF3P_2366, CHRYMOREF3P_1792, CHRYMOREF3P_2365, CHRYMOREF3P_1121, CHRYMOREF3P_1790, CHRYMOREF3P_2367), as in step 6 of module M00982.
7. Succinate <=> Succinyl-CoA. ATP + Succinate + CoA <=> ADP + Orthophosphate + Succinyl-CoA (R00405, EC 6.2.1.5). Catalysed by succinyl-CoA synthetase alpha subunit: sucD (CHRYMOREF3P_1859); succinyl-CoA synthetase beta subunit: sucC (CHRYMOREF3P_2149).
8. Succinyl-CoA <=> 2-Oxoglutarate. Reaction R01197. No gene is listed for this step.
9. 2-Oxoglutarate <=> Isocitrate. Isocitrate + NADP+ <=> 2-Oxoglutarate + CO2 + NADPH + H+ (R00267, EC 1.1.1.42). Catalysed by isocitrate dehydrogenase: icd (CHRYMOREF3P_1018).
10. Isocitrate <=> cis-Aconitate. Isocitrate <=> cis-Aconitate + H2O (R01900, EC 4.2.1.3). Catalysed by aconitate hydratase: CHRYMOREF3P_2605; aconitate hydratase 2 / 2-methylisocitrate dehydratase: CHRYMOREF3P_2604.
11. cis-Aconitate <=> Citrate. Citrate <=> cis-Aconitate + H2O (R01325, EC 4.2.1.3). Catalysed by aconitate hydratase: CHRYMOREF3P_2605; aconitate hydratase 2 / 2-methylisocitrate dehydratase: CHRYMOREF3P_2604.
12. Citrate <=> (3S)-Citryl-CoA. Reaction R01322. No gene is listed for this step.
13. (3S)-Citryl-CoA <=> Oxaloacetate + Acetyl-CoA. Reaction R00354. No gene is listed for this step.

Phenylacetate degradation, phenylaxetate => acetyl-CoA/succinyl-CoA (module M00878, partly present):
1. Phenylacetic acid <=> Phenylacetyl-CoA. ATP + Phenylacetic acid + CoA <=> AMP + Diphosphate + Phenylacetyl-CoA (R02539, EC 6.2.1.30). Catalysed by phenylacetate-CoA ligase: CHRYMOREF3P_2570, paaK (CHRYMOREF3P_3497).
2. Phenylacetyl-CoA <=> 2-(1,2-Epoxy-1,2-dihydrophenyl)acetyl-CoA. Phenylacetyl-CoA + Oxygen + NADPH + H+ <=> 2-(1,2-Epoxy-1,2-dihydrophenyl)acetyl-CoA + H2O + NADP+ (R09838, EC 1.14.13.149). Catalysed by ring-1,2-phenylacetyl-CoA epoxidase subunit PaaA: paaA (CHRYMOREF3P_3499); ring-1,2-phenylacetyl-CoA epoxidase subunit PaaB: paaB (CHRYMOREF3P_3500); ring-1,2-phenylacetyl-CoA epoxidase subunit PaaC: CHRYMOREF3P_3501; ring-1,2-phenylacetyl-CoA epoxidase subunit PaaD: paaD (CHRYMOREF3P_3503); ring-1,2-phenylacetyl-CoA epoxidase subunit PaaE: CHRYMOREF3P_0273, CHRYMOREF3P_3498.
3. 2-(1,2-Epoxy-1,2-dihydrophenyl)acetyl-CoA <=> 2-Oxepin-2(3H)-ylideneacetyl-CoA (R09837, EC 5.3.3.18). Catalysed by 2-(1,2-epoxy-1,2-dihydrophenyl)acetyl-CoA isomerase: CHRYMOREF3P_3504.
4. 2-Oxepin-2(3H)-ylideneacetyl-CoA <=> 3-Oxo-5,6-dehydrosuberyl-CoA semialdehyde. 2-Oxepin-2(3H)-ylideneacetyl-CoA + H2O <=> 3-Oxo-5,6-dehydrosuberyl-CoA semialdehyde (R09836, EC 3.3.2.12). Catalysed by oxepin-CoA hydrolase / 3-oxo-5,6-dehydrosuberyl-CoA semialdehyde dehydrogenase: maoC (CHRYMOREF3P_3513).
5. 3-Oxo-5,6-dehydrosuberyl-CoA semialdehyde <=> 3-Oxo-5,6-dehydrosuberyl-CoA. 3-Oxo-5,6-dehydrosuberyl-CoA semialdehyde + NADP+ + H2O <=> 3-Oxo-5,6-dehydrosuberyl-CoA + NADPH + H+ (R09820, EC 1.2.1.91). Catalysed by oxepin-CoA hydrolase / 3-oxo-5,6-dehydrosuberyl-CoA semialdehyde dehydrogenase: maoC.
6. 3-Oxo-5,6-dehydrosuberyl-CoA <=> 5-Carboxy-2-pentenoyl-CoA. 3-Oxo-5,6-dehydrosuberyl-CoA + CoA <=> 5-Carboxy-2-pentenoyl-CoA + Acetyl-CoA (R09839, EC 2.3.1.223). Catalysed by 2-(1,2-epoxy-1,2-dihydrophenyl)acetyl-CoA isomerase: CHRYMOREF3P_3504.
7. 5-Carboxy-2-pentenoyl-CoA <=> (3S)-3-Hydroxyadipyl-CoA. Reaction R06942. No gene is listed for this step.
8. (3S)-3-Hydroxyadipyl-CoA <=> 3-Oxoadipyl-CoA. (3S)-3-Hydroxyadipyl-CoA + NAD+ <=> 3-Oxoadipyl-CoA + NADH + H+ (R06941, EC 1.1.1.157). Catalysed by 3-hydroxybutyryl-CoA dehydrogenase: hbd (CHRYMOREF3P_1054), CHRYMOREF3P_3505.
9. 3-Oxoadipyl-CoA <=> Succinyl-CoA. Succinyl-CoA + Acetyl-CoA <=> CoA + 3-Oxoadipyl-CoA (R00829, EC 2.3.1.16, 2.3.1.174). Catalysed by acetyl-CoA acyltransferase: fadA (CHRYMOREF3P_0265); 3-oxoadipyl-CoA thiolase: paaE (CHRYMOREF3P_3510).

Assimilatory sulfate reduction, sulfate => H2S (module M00176, partly present):
1. Sulfate <=> Adenylyl sulfate. ATP + Sulfate <=> Diphosphate + Adenylyl sulfate (R00529, EC 2.7.7.4). Catalysed by sulfate adenylyltransferase subunit 1: cysN (CHRYMOREF3P_0529); sulfate adenylyltransferase subunit 2: cysD (CHRYMOREF3P_0528).
2. Adenylyl sulfate <=> 3'-Phosphoadenylyl sulfate. Reaction R00509. No gene is listed for this step.
3. 3'-Phosphoadenylyl sulfate <=> Sulfite. Thioredoxin + 3'-Phosphoadenylyl sulfate <=> Thioredoxin disulfide + Sulfite + Adenosine 3',5'-bisphosphate (R02021, EC 1.8.4.8). Catalysed by phosphoadenosine phosphosulfate reductase: CHRYMOREF3P_0527.
4. Sulfite <=> Hydrogen sulfide. Hydrogen sulfide + 3 NADP+ + 3 H2O <=> Sulfite + 3 NADPH + 3 H+ (R00858, EC 1.8.1.2). Catalysed by sulfite reductase (NADPH) flavoprotein alpha-component: CHRYMOREF3P_0533; sulfite reductase (NADPH) hemoprotein beta-component: cysI (CHRYMOREF3P_0534).

Further reactions:
- Acetyl-CoA <=> Malonyl-CoA. ATP + Acetyl-CoA + HCO3- <=> ADP + Orthophosphate + Malonyl-CoA (R00742, EC 6.4.1.2). Catalysed by acetyl-CoA carboxylase, biotin carboxylase subunit: accC (CHRYMOREF3P_2439); acetyl-CoA carboxylase carboxyl transferase subunit alpha: accA (CHRYMOREF3P_2454); acetyl-CoA carboxylase carboxyl transferase subunit beta: accD (CHRYMOREF3P_2938); acetyl-CoA carboxylase biotin carboxyl carrier protein: CHRYMOREF3P_2438.
- (S)-Methylmalonyl-CoA <=> (R)-Methylmalonyl-CoA. (R)-Methylmalonyl-CoA <=> (S)-Methylmalonyl-CoA (R02765, EC 5.1.99.1). Catalysed by methylmalonyl-CoA/ethylmalonyl-CoA epimerase: CHRYMOREF3P_3662.
- (R)-Methylmalonyl-CoA <=> Succinyl-CoA (R00833, EC 5.4.99.2). Catalysed by methylmalonyl-CoA mutase: CHRYMOREF3P_0714, yliK (CHRYMOREF3P_2674).
- (S)-3-Hydroxybutanoyl-CoA <=> Acetoacetyl-CoA. (S)-3-Hydroxybutanoyl-CoA + NAD+ <=> Acetoacetyl-CoA + NADH + H+ (R01975, EC 1.1.1.35). Catalysed by 3-hydroxyacyl-CoA dehydrogenase: fadN (CHRYMOREF3P_0267).
- Acetoacetyl-CoA <=> Acetyl-CoA. 2 Acetyl-CoA <=> CoA + Acetoacetyl-CoA (R00238, EC 2.3.1.16, 2.3.1.9). Catalysed by acetyl-CoA C-acetyltransferase: phaA (CHRYMOREF3P_0060), phaA (CHRYMOREF3P_0697), CHRYMOREF3P_3116; acetyl-CoA acyltransferase: fadA.
- 2-Hydroxymuconate <=> gamma-Oxalocrotonate (R03966, EC 5.3.2.6). Catalysed by 4-oxalocrotonate tautomerase: CHRYMOREF3P_0965.
- 2-Hydroxy-5-methyl-cis,cis-muconate <=> 2-Oxo-5-methyl-cis-muconate (R05389, EC 5.3.2.6). Catalysed by 4-oxalocrotonate tautomerase: CHRYMOREF3P_0965.
- (2S)-Ethylmalonyl-CoA <=> (2R)-Ethylmalonyl-CoA (R09979, EC 5.1.99.1). Catalysed by methylmalonyl-CoA/ethylmalonyl-CoA epimerase: CHRYMOREF3P_3662.
- Oxaloacetate + Acetyl-CoA <=> Citrate. Citrate + CoA <=> Acetyl-CoA + H2O + Oxaloacetate (R00351, EC 2.3.3.1, 2.3.3.5). Catalysed by citrate synthase: gltA (CHRYMOREF3P_3382); 2-methylcitrate synthase: prpC.
- Isocitrate <=> Oxalosuccinate. Isocitrate + NADP+ <=> Oxalosuccinate + NADPH + H+ (R01899, EC 1.1.1.42). Catalysed by isocitrate dehydrogenase: icd.
- Oxalosuccinate <=> 2-Oxoglutarate. Oxalosuccinate <=> 2-Oxoglutarate + CO2 (R00268, EC 1.1.1.42). Catalysed by isocitrate dehydrogenase: icd.
- 2-Oxoglutarate <=> L-Glutamate. L-Glutamate + NADP+ + H2O <=> 2-Oxoglutarate + Ammonia + NADPH + H+ (R00248, EC 1.4.1.4). Catalysed by glutamate dehydrogenase (NADP+): gdhA (CHRYMOREF3P_3022).
- 5-Oxopentanoate <=> Glutarate. 5-Oxopentanoate + NAD+ + H2O <=> Glutarate + NADH + H+ (R02401, EC 1.2.1.20). Catalysed by succinate-semialdehyde dehydrogenase / glutarate-semialdehyde dehydrogenase: gabD (CHRYMOREF3P_2352).
- (S)-2-Hydroxyglutarate <=> 2-Oxoglutarate. (S)-2-Hydroxyglutarate + Quinone <=> 2-Oxoglutarate + Hydroquinone (R12217, EC 1.1.5.13). Catalysed by (S)-2-hydroxyglutarate dehydrogenase: lhgD (CHRYMOREF3P_1893).
- Glutaryl-CoA <=> Crotonoyl-CoA. Glutaryl-CoA + Electron-transferring flavoprotein <=> Crotonoyl-CoA + Reduced electron-transferring flavoprotein + CO2 (R02488, EC 1.3.8.6). Catalysed by glutaryl-CoA dehydrogenase: CHRYMOREF3P_2649, CHRYMOREF3P_4923.
- L-Lysine <=> D-Lysine (R00460, EC 5.1.1.10). Catalysed by amino-acid racemase: ygeA (CHRYMOREF3P_0555).
- L-2-Aminoadipate 6-semialdehyde <=> L-2-Aminoadipate (R13037). Catalysed by L-aminoadipate-semialdehyde dehydrogenase: CHRYMOREF3P_0297.
- Glycine <=> L-Serine. 5,10-Methylenetetrahydrofolate + Glycine + H2O <=> Tetrahydrofolate + L-Serine (R00945, EC 2.1.2.1). Catalysed by glycine hydroxymethyltransferase: glyA (CHRYMOREF3P_1899).
- Hydroxypyruvate <=> D-Glycerate. D-Glycerate + NAD+ <=> Hydroxypyruvate + NADH + H+ (R01388, EC 1.1.1.26). Catalysed by glyoxylate reductase: gyaR (CHRYMOREF3P_1046).
- 2-Phospho-D-glycerate <=> Phosphoenolpyruvate. 2-Phospho-D-glycerate <=> Phosphoenolpyruvate + H2O (R00658, EC 4.2.1.11). Catalysed by enolase 1/2/3: eno (CHRYMOREF3P_3381).
- Coenzyme M 7-mercaptoheptanoylthreonine-phosphate heterodisulfide <=> Coenzyme B + Coenzyme M. Coenzyme M 7-mercaptoheptanoylthreonine-phosphate heterodisulfide + Dihydromethanophenazine <=> Coenzyme B + Coenzyme M + Methanophenazine (R04540, EC 1.8.98.1). Catalysed by heterodisulfide reductase subunit D: CHRYMOREF3P_2641.
- Acetate <=> Acetyl-CoA. ATP + Acetate + CoA <=> AMP + Diphosphate + Acetyl-CoA (R00235, EC 6.2.1.1). Catalysed by acetyl-CoA synthetase: acs (CHRYMOREF3P_4623).
- 10-Formyltetrahydrofolate <=> 5,10-Methenyltetrahydrofolate. 5,10-Methenyltetrahydrofolate + H2O <=> 10-Formyltetrahydrofolate + H+ (R01655, EC 3.5.4.9). Catalysed by methylenetetrahydrofolate dehydrogenase (NADP+) / methenyltetrahydrofolate cyclohydrolase: folD (CHRYMOREF3P_2654).
- 5,10-Methenyltetrahydrofolate <=> 5,10-Methylenetetrahydrofolate. 5,10-Methylenetetrahydrofolate + NADP+ <=> 5,10-Methenyltetrahydrofolate + NADPH (R01220, EC 1.5.1.5). Catalysed by methylenetetrahydrofolate dehydrogenase (NADP+) / methenyltetrahydrofolate cyclohydrolase: folD.
- 5,10-Methylenetetrahydrofolate <=> 5-Methyltetrahydrofolate. 5-Methyltetrahydrofolate + NAD+ <=> 5,10-Methylenetetrahydrofolate + NADH + H+ (R07168, EC 1.5.1.54). Catalysed by methylenetetrahydrofolate reductase (NADH): CHRYMOREF3P_3433.
- (2R)-3-Sulfolactate <=> 3-Sulfopyruvate. (2R)-3-Sulfolactate + NAD+ <=> 3-Sulfopyruvate + NADH + H+ (R07136, EC 1.1.1.37). Catalysed by malate dehydrogenase: mdh.
- L-Aspartate <=> 4-Phospho-L-aspartate. ATP + L-Aspartate <=> ADP + 4-Phospho-L-aspartate (R00480, EC 2.7.2.4). Catalysed by aspartate kinase: CHRYMOREF3P_1677; bifunctional aspartokinase / homoserine dehydrogenase 1: CHRYMOREF3P_2110, CHRYMOREF3P_3427.
- 4-Phospho-L-aspartate <=> L-Aspartate 4-semialdehyde. L-Aspartate 4-semialdehyde + Orthophosphate + NADP+ <=> 4-Phospho-L-aspartate + NADPH + H+ (R02291, EC 1.2.1.11). Catalysed by aspartate-semialdehyde dehydrogenase: asd (CHRYMOREF3P_3179).
- 5-Carboxymethyl-2-hydroxymuconate <=> 5-Carboxy-2-oxohept-3-enedioate (R04379, EC 5.3.3.10). Catalysed by 5-carboxymethyl-2-hydroxymuconate isomerase: CHRYMOREF3P_2255.
- 3-Oxopropanoate <=> Acetyl-CoA. 3-Oxopropanoate + CoA + NAD+ <=> Acetyl-CoA + CO2 + NADH + H+ (R00705, EC 1.2.1.18, 1.2.1.27). Catalysed by malonate-semialdehyde dehydrogenase (acetylating) / methylmalonate-semialdehyde dehydrogenase: mmsA (CHRYMOREF3P_4847).
- 3-Oxopropanoate <=> Acetyl-CoA. 3-Oxopropanoate + CoA + NADP+ <=> Acetyl-CoA + CO2 + NADPH + H+ (R00706, EC 1.2.1.18). Catalysed by malonate-semialdehyde dehydrogenase (acetylating) / methylmalonate-semialdehyde dehydrogenase: mmsA.
